Pentose and glucuronate interconversions in Microbacterium sp. Leaf320
Subsystem of Microbacterium_sp__Leaf320_SEED_model (roschlec/phdproject), a genome-scale metabolic model of Microbacterium sp. Leaf320. It holds 14 reactions and 23 genes.
The model file names no subsystems; reactions are grouped by the subsystem or pathway that their identifiers have in BiGG, VMH, KEGG or MetaCyc, so a group may be only a fragment of its pathway.

1. ATP:D-ribulose 5-phosphotransferase (rxn01114_c0), EC 2.7.1.16, 2.7.1.47
   ATP + D-Ribulose <=> ADP + H+ + D-Ribulose5-phosphate  (cytosol_0)
   Genes: fig|1736334.4.peg.1918 or fig|1736334.4.peg.1962

2. D xylose aldose ketose isomerase (rxn01044_c0), EC 5.3.1.5
   Xylose <=> D-Lyxulose  (cytosol_0)
   Genes: fig|1736334.4.peg.2884 or (fig|1736334.4.peg.3393 or fig|1736334.4.peg.2208)

3. ATP:D-xylulose 5-phosphotransferase (rxn01199_c0), EC 2.7.1.17
   ATP + D-Lyxulose <=> ADP + H+ + D-Xylulose5-phosphate  (cytosol_0)
   Genes: fig|1736334.4.peg.2883 or fig|1736334.4.peg.1885

4. L-ribulose-5-phosphate 4-epimerase (rxn04082_c0), EC 5.1.3.4
   L-ribulose-5-phosphate <=> D-Xylulose5-phosphate  (cytosol_0)
   Genes: fig|1736334.4.peg.1917

5. UTP:alpha-D-glucose-1-phosphate uridylyltransferase (rxn00213_c0), EC 2.7.7.9
   UTP + Glucose-1-phosphate <=> PPi + UDP-glucose  (cytosol_0)
   Genes: fig|1736334.4.peg.2211

6. UDP glucose NAD plus 6 oxidoreductase (rxn00211_c0), EC 1.1.1.22
   H2O + 2 NAD + UDP-glucose <=> 2 NADH + 3 H+ + UDPglucuronate  (cytosol_0)
   Genes: fig|1736334.4.peg.623

7. D Galacturonate aldose ketose isomerase (rxn01457_c0), EC 5.3.1.12
   D-Galacturonate <=> D-Tagaturonate  (cytosol_0)
   Genes: fig|1736334.4.peg.2658

8. 2,5-dioxopentanoate:NADP+ 5-oxidoreductase (rxn00196_c0), EC 1.2.1.26, 1.2.1.3
   H2O + NADP + 2,5-Dioxopentanoate => NADPH + 2-Oxoglutarate + 2 H+  (cytosol_0)
   Genes: fig|1736334.4.peg.2844 or fig|1736334.4.peg.1232

9. ATP L xylulose 1 phosphotransferase (rxn01390_c0), EC 2.7.1.5
   ATP + L-Lyxulose <=> ADP + H+ + L-Xylulose 1-phosphate  (cytosol_0)
   Genes: fig|1736334.4.peg.2856

10. D-Mannonate:NAD+ 5-oxidoreductase (rxn01775_c0), EC 1.1.1.57
   NAD + D-Mannonate <=> NADH + H+ + D-Fructuronate  (cytosol_0)
   Genes: fig|1736334.4.peg.1452 or fig|1736334.4.peg.2657

11. D glucuronate aldose ketose isomerase (rxn01080_c0), EC 5.3.1.12
   Glucuronate <=> D-Fructuronate  (cytosol_0)
   Genes: fig|1736334.4.peg.2658

12. L-Arabitol:NADP+ 1-oxidoreductase (rxn01291_c0), EC 1.1.1.21
   NADP + L-Lyxitol <=> NADPH + H+ + L-Arabinose  (cytosol_0)
   Genes: fig|1736334.4.peg.3499 or fig|1736334.4.peg.1425 or fig|1736334.4.peg.2164

13. L Arabinose aldose ketose isomerase (rxn01292_c0), EC 5.3.1.4
   L-Arabinose <=> L-Ribulose  (cytosol_0)
   Genes: fig|1736334.4.peg.1919 or (fig|1736334.4.peg.87 or fig|1736334.4.peg.427 or fig|1736334.4.peg.1193)

14. ATP:L-ribulose 5-phosphotransferase (rxn01763_c0), EC 2.7.1.16
   ATP + L-Ribulose <=> ADP + H+ + L-ribulose-5-phosphate  (cytosol_0)
   Genes: fig|1736334.4.peg.1918